One subsystem of Path2Models BMID000000141073, a genome-scale metabolic model of Mycobacterium gilvum (strain PYR-GCK): 20 reactions and 36 genes.
The model assigns no subsystems; reactions are grouped by the KEGG pathway of their KEGG reaction, so a group may be only a fragment of its pathway. Arrows are two-way because the pipeline did not curate directions.

- H(+) + 2 pyruvate ⇌ CO(2) + 2-acetyllactate in the intracellular. pyruvate:pyruvate acetaldehydetransferase (decarboxylating) (EC 2.2.1.6, 4.1.3.18), encoded by Mflv_1545 or Mflv_4238 or Mflv_4239 or MetaCyc_GHK8_4286_MONOMER or MetaCyc_GHK8_4287_MONOMER.
- H(+) + 2-acetyllactate + NADPH ⇌ NADP(+) + 2,3-dihydroxy-3-methylbutanoate in the intracellular. 2,3-Dihydroxy-3-methylbutanoate:NADP+ oxidoreductase (isomerizing) (EC 1.1.1.86), encoded by Mflv_4237 or MetaCyc_GHK8_4285_MONOMER.
- 2,3-dihydroxy-3-methylbutanoate ⇌ H2O + 3-methyl-2-oxobutanoate in the intracellular. 2,3-Dihydroxy-3-methylbutanoate hydro-lyase (EC 4.2.1.9), encoded by Mflv_0486 or Mflv_5171 or MetaCyc_GHK8_487_MONOMER or MetaCyc_GHK8_5224_MONOMER.
- 3-methyl-2-oxobutanoate + L-glutamate ⇌ L-valine zwitterion + 2-oxoglutarate in the intracellular. L-Valine:2-oxoglutarate aminotransferase (EC 2.6.1.42, 2.6.1.6), encoded by Mflv_2940 or Mflv_0279 or MetaCyc_GHK8_2975_MONOMER.
- (6R)-5,10-methylenetetrahydrofolate + H2O + 3-methyl-2-oxobutanoate ⇌ (6S)-5,6,7,8-tetrahydrofolate + 2-dehydropantoate in the intracellular. 5,10-Methylenetetrahydrofolate:3-methyl-2-oxobutanoate hydroxymethyltransferase (EC 2.1.2.11), encoded by Mflv_2903 or MetaCyc_GHK8_2938_MONOMER.
- H(+) + NADPH + 2-dehydropantoate ⇌ NADP(+) + (R)-pantoate in the intracellular. (R)-Pantoate:NADP+ 2-oxidoreductase (EC 1.1.1.169), encoded by Mflv_0533 or MetaCyc_GHK8_534_MONOMER.
- H(+) + diphosphate(3-) + AMP + (R)-pantothenate ⇌ beta-alanine zwitterion + ATP + (R)-pantoate in the intracellular. (R)-Pantoate:beta-alanine ligase (AMP-forming) (EC 6.3.2.1), encoded by Mflv_1424 or MetaCyc_GHK8_1436_MONOMER.
- H(+) + L-aspartate(1-) ⇌ CO(2) + beta-alanine zwitterion in the intracellular. L-aspartate 1-carboxy-lyase (beta-alanine-forming) (EC 4.1.1.11, 4.1.1.15), encoded by Mflv_4935 or Mflv_1425 or MetaCyc_GHK8_1437_MONOMER.
- H2O + (R)-pantothenate ⇌ beta-alanine zwitterion + (R)-pantoate in the intracellular. Pantothenate amidohydrolase (EC 3.5.1.22), encoded by Mflv_1424.
- H(+) + N-[(R)-4-phosphonatopantothenoyl]-L-cysteinate ⇌ CO(2) + D-pantetheine 4'-phosphate in the intracellular. N-[(R)-4'-Phosphopantothenoyl]-L-cysteine carboxy-lyase (EC 4.1.1.36), encoded by Mflv_3738 or MetaCyc_GHK8_3780_MONOMER.
- H(+) + D-pantetheine 4'-phosphate + ADP ⇌ pantetheine + ATP in the intracellular. ATP:pantothenate 4'-phosphotransferase (EC 2.7.1.33, 2.7.1.34), encoded by Mflv_1426 or Mflv_2058.
- H(+) + ATP + D-pantetheine 4'-phosphate ⇌ diphosphate(3-) + 3'-dephospho-CoA(2-) in the intracellular. ATP:pantetheine-4'-phosphate adenylyltransferase (EC 2.7.7.3), encoded by Mflv_4196 or MetaCyc_GHK8_4242_MONOMER.
- H(+) + CoA + ADP ⇌ ATP + 3'-dephospho-CoA(2-) in the intracellular. ATP:dephospho-CoA 3'-phosphotransferase (EC 2.7.1.24), encoded by Mflv_3559 or MetaCyc_GHK8_3600_MONOMER.
- H2O + 3'-dephospho-CoA(2-) ⇌ 2 H(+) + AMP + D-pantetheine 4'-phosphate in the intracellular. Dephospho-CoA nucleotidohydrolase (EC 3.6.1.9), encoded by Mflv_4196.
- H2O + holo-[acyl-carrier protein] ⇌ apo-[acyl-carrier protein] + D-pantetheine 4'-phosphate in the intracellular. [Acyl-carrier-protein] 4'-pantetheine-phosphohydrolase (EC 3.1.4.14), no gene assigned.
- CoA + apo-[acyl-carrier protein] ⇌ adenosine 3',5'-bisphosphate + holo-[acyl-carrier protein] in the intracellular. CoA:apo-[acyl-carrier-protein] pantetheinephosphotransferase (EC 2.7.8.-, 2.7.8.7), encoded by Mflv_2533 or MetaCyc_GHK8_4075_MONOMER or MetaCyc_GHK8_2559_MONOMER.
- H(+) + diphosphate(3-) + AMP + N-[(R)-4-phosphonatopantothenoyl]-L-cysteinate ⇌ ATP + (R)-4'-phosphopantothenate + L-cysteine zwitterion in the intracellular. (R)-4'-Phosphopantothenate:L-cysteine ligase (EC 6.3.2.5), encoded by Mflv_3738.
- (R)-4'-phosphopantothenate + L-cysteine zwitterion + CTP(3-) ⇌ H(+) + diphosphate(3-) + CMP + N-[(R)-4-phosphonatopantothenoyl]-L-cysteinate in the intracellular. (R)-4'-Phosphopantothenate:L-cysteine ligase (EC 6.3.2.5), encoded by Mflv_3738 or MetaCyc_GHK8_3780_MONOMER.
- H(+) + N-[(R)-4-phosphonatopantothenoyl]-L-cysteinate + ADP ⇌ ATP + N-[(R)-pantothenoyl]-L-cysteinate in the intracellular. ATP:pantothenate 4'-phosphotransferase (EC 2.7.1.33), encoded by Mflv_1426 or Mflv_2058.
- H(+) + (R)-4'-phosphopantothenate + ADP ⇌ ATP + (R)-pantothenate in the intracellular. ATP:pantothenate 4'-phosphotransferase (EC 2.7.1.33), encoded by Mflv_1426 or Mflv_2058 or MetaCyc_GHK8_1438_MONOMER or MetaCyc_GHK8_2079_MONOMER.

Genes: Mflv_2940, Mflv_0279, MetaCyc_GHK8_2975_MONOMER, Mflv_0486, Mflv_5171, MetaCyc_GHK8_487_MONOMER, MetaCyc_GHK8_5224_MONOMER, Mflv_1545, Mflv_4238, Mflv_4239, MetaCyc_GHK8_4286_MONOMER, MetaCyc_GHK8_4287_MONOMER, Mflv_1424, MetaCyc_GHK8_1436_MONOMER, Mflv_4935, Mflv_1425, MetaCyc_GHK8_1437_MONOMER, Mflv_3559, MetaCyc_GHK8_3600_MONOMER, Mflv_2533, MetaCyc_GHK8_4075_MONOMER, MetaCyc_GHK8_2559_MONOMER, Mflv_1426, Mflv_2058, Mflv_3738, MetaCyc_GHK8_3780_MONOMER, MetaCyc_GHK8_1438_MONOMER, MetaCyc_GHK8_2079_MONOMER, Mflv_0533, MetaCyc_GHK8_534_MONOMER, Mflv_2903, MetaCyc_GHK8_2938_MONOMER, Mflv_4237, MetaCyc_GHK8_4285_MONOMER, Mflv_4196, MetaCyc_GHK8_4242_MONOMER

Subsystem: Pantothenate and CoA biosynthesis